C5-Branched dibasic acid metabolism in Bifidobacterium animalis subsp. lactis (strain Bl-04 / DGCC2908 / RB 4825 / SD5219)
Subsystem of Path2Models BMID000000141328, a genome-scale metabolic model of Bifidobacterium animalis subsp. lactis (strain Bl-04 / DGCC2908 / RB 4825 / SD5219). It holds 5 reactions and 7 genes.
The model assigns no subsystems; reactions are grouped by the KEGG pathway of their KEGG reaction, so a group may be only a fragment of its pathway. Arrows are two-way because the pipeline did not curate directions.

1. R03898 (MNXR15483_i), EC 4.2.1.35
   H2O + citraconate(2-) ⇌ D-erythro-3-methylmalate(2-)  (intracellular)
   Genes: Balac_0241 or Balac_0242

2. (2R,3S)-3-methylmalate:NAD+ oxidoreductase (MNXR14719_i), EC 1.1.1.85, 1.1.1.n5
   NADH(2-) + CO(2) + 2-oxobutanoate ⇌ D-erythro-3-methylmalate(2-) + NAD(+)  (intracellular)
   Genes: Balac_1362

3. (R)-2-Methylmalate hydro-lyase (MNXR7636_i), EC 4.2.1.35
   H2O + citraconate(2-) ⇌ D-citramalate(2-)  (intracellular)
   Genes: Balac_0241 or Balac_0242

4. pyruvate:pyruvate acetaldehydetransferase (decarboxylating) (MNXR392_i), EC 2.2.1.6, 4.1.3.18
   H(+) + 2 pyruvate ⇌ CO(2) + 2-acetyllactate  (intracellular)
   Genes: Balac_0275 or Balac_0276

5. Itaconate:CoA ligase (ADP-forming) (MNXR3139_i), EC 6.2.1.5
   CoA + itaconate(2-) + ATP ⇌ itaconyl-CoA(5-) + ADP + phosphate  (intracellular)
   Genes: Balac_0816 or Balac_0817